bin42.mdl (vicru93/Community-scale-metabolic-modelling-in-AD), a genome-scale metabolic model of an organism or community that the file does not name: subsystems with one or two reactions
The model file names no subsystems; reactions are grouped by the subsystem or pathway that their identifiers have in BiGG, VMH, KEGG or MetaCyc, so a group may be only a fragment of its pathway.

Biosynthesis of siderophore group nonribosomal peptides
1. Isochorismate pyruvate-hydrolase (rxn02177_c0), EC 3.3.2.1
   H2O + Isochorismate -> Pyruvate + 2,3-Dihydroxy-2,3-dihydrobenzoate  (cytosol)
   Genes: bin42.fa_assembly.RAST.CDS.1240 and bin42.fa_assembly.RAST.CDS.1240_mRNA

Amino Acid Metabolism
1. aminopeptidase (rxn12637_c0), EC 3.4.13.18
   H2O + gly-asp-L <-> Glycine + L-Aspartate  (cytosol)
   Genes: bin42.fa_assembly.RAST.CDS.1312_mRNA and bin42.fa_assembly.RAST.CDS.1312
2. methionyl aminopeptidase (rxn12634_c0)
   H2O + gly-glu-L <-> L-Glutamate + Glycine  (cytosol)
   Genes: bin42.fa_assembly.RAST.CDS.1312_mRNA and bin42.fa_assembly.RAST.CDS.1312

Cysteine Metabolism
1. Sulfate adenyltransferase (rxn09240_c0)
   H2O + ATP + GTP + Sulfate -> Phosphate + PPi + GDP + H+ + APS  (cytosol)
   Genes: bin42.fa_assembly.RAST.CDS.57_mRNA and bin42.fa_assembly.RAST.CDS.56_mRNA and bin42.fa_assembly.RAST.CDS.57 and bin42.fa_assembly.RAST.CDS.56
2. Adenosine 3',5'-bisphosphate 3'-phosphohydrolase (rxn00137_c0), EC 3.1.3.7
   H2O + Adenosine 3-5-bisphosphate -> Phosphate + AMP  (cytosol)
   Genes: bin42.fa_assembly.RAST.CDS.2363_mRNA and bin42.fa_assembly.RAST.CDS.2363

superpathway of (Kdo)2-lipid A biosynthesis
1. D-arabinose-5-phosphate aldose-ketose-isomerase (rxn01117_c0), EC 5.3.1.13
   D-Arabinose5-phosphate <-> D-Ribulose5-phosphate  (cytosol)
   Genes: bin42.fa_assembly.RAST.CDS.634 and bin42.fa_assembly.RAST.CDS.634_mRNA

Taurine and hypotaurine metabolism
1. ATP:acetate phosphotransferase (rxn00225_c0), EC 2.7.2.15, 2.7.2.1
   ATP + Acetate <-> ADP + Acetylphosphate  (cytosol)
   Genes: bin42.fa_assembly.RAST.CDS.1340_mRNA and bin42.fa_assembly.RAST.CDS.1340
2. acetyl-CoA:phosphate acetyltransferase (rxn00173_c0), EC 2.3.1.8
   Phosphate + Acetyl-CoA <-> CoA + Acetylphosphate  (cytosol)
   Genes: bin42.fa_assembly.RAST.CDS.1339 and bin42.fa_assembly.RAST.CDS.1339_mRNA

2-deoxy-D-glucose 6-phosphate degradation
1. 2-deoxy-D-gluconate 3-dehydrogenase (rxn02842_c0), EC 1.1.1.125
   NAD + 2-Deoxy-D-gluconate <-> NADH + H+ + 3-Dehydro-2-deoxy-D-gluconate  (cytosol)
   Genes: bin42.fa_assembly.RAST.CDS.2613

Inositol phosphate metabolism
1. 1D-myo-Inositol 1-phosphate phosphohydrolase (rxn00881_c0), EC 3.1.3.25
   H2O + Inositol 1-phosphate -> Phosphate + L-Inositol  (cytosol)
   Genes: bin42.fa_assembly.RAST.CDS.183_mRNA and bin42.fa_assembly.RAST.CDS.183
2. 1D-myo-Inositol 4-phosphate phosphohydrolase (rxn00882_c0), EC 3.1.3.25
   H2O + Inositol 4-phosphate -> Phosphate + L-Inositol  (cytosol)
   Genes: bin42.fa_assembly.RAST.CDS.183_mRNA and bin42.fa_assembly.RAST.CDS.183

Selenoamino acid metabolism
1. ATP:L-selenomethione S-adenosyltransferase (rxn03264_c0), EC 2.5.1.6
   H2O + ATP + Selenomethionine -> Phosphate + PPi + H+ + Se-Adenosylselenomethionine  (cytosol)
   Genes: bin42.fa_assembly.RAST.CDS.365_mRNA and bin42.fa_assembly.RAST.CDS.365

poly(ribitol phosphate) wall teichoic acid biosynthesis I (B. subtilis)
1. UDP-N-acetyl-D-mannosamine:N-acetyl-beta-D-glucosaminyldiphosphoundecaprenol beta-1,4-N-acetylmannosaminyltransferase (rxn03852_c0), EC 2.4.1.187
   UDP-N-acetyl-D-mannosamine + Undecaprenyl diphospho N-acetyl-glucosamine <-> UDP + N-Acetyl-beta-D-mannosaminyl-1,4-N-acetyl-D- glucosaminyldiphosphoundecaprenol  (cytosol)
   Genes: bin42.fa_assembly.RAST.CDS.1325 and bin42.fa_assembly.RAST.CDS.1901 and bin42.fa_assembly.RAST.CDS.1901_mRNA and bin42.fa_assembly.RAST.CDS.1325_mRNA

Cyanoamino acid metabolism
1. (5-Glutamyl)-peptide:amino-acid 5-glutamyltransferase (rxn02791_c0), EC 2.3.2.2
   L-Glutamate + L-3-Cyanoalanine <-> H2O + gamma-Glutamyl-beta-cyanoalanine  (cytosol)
   Genes: bin42.fa_assembly.RAST.CDS.444

L-lysine biosynthesis I
1. L-Aspartate-4-semialdehyde hydro-lyase (adding pyruvate and cyclizing) (rxn01644_c0), EC 4.2.1.52
   Pyruvate + L-Aspartate4-semialdehyde -> 2 H2O + H+ + Dihydrodipicolinate  (cytosol)
   Genes: bin42.fa_assembly.RAST.CDS.356 and bin42.fa_assembly.RAST.CDS.1063_mRNA and bin42.fa_assembly.RAST.CDS.356_mRNA and bin42.fa_assembly.RAST.CDS.1063

Carbon fixation in photosynthetic organisms
1. Sedoheptulose 1,7-bisphosphate D-glyceraldehyde-3-phosphate-lyase (rxn01334_c0), EC 4.1.2.13, 4.1.2.-
   Sedoheptulose 1,7-bisphosphate <-> Glycerone-phosphate + D-Erythrose4-phosphate  (cytosol)
   Genes: bin42.fa_assembly.RAST.CDS.475 and bin42.fa_assembly.RAST.CDS.475_mRNA
2. D-Fructose 6-phosphate:D-glyceraldehyde-3-phosphate glycolaldehyde transferase (rxn00785_c0), EC 2.2.1.1
   D-fructose-6-phosphate + Glyceraldehyde3-phosphate <-> D-Xylulose5-phosphate + D-Erythrose4-phosphate  (cytosol)
   Genes: (bin42.fa_assembly.RAST.CDS.1874 and bin42.fa_assembly.RAST.CDS.1874_mRNA) or (bin42.fa_assembly.RAST.CDS.1294 and bin42.fa_assembly.RAST.CDS.879 and bin42.fa_assembly.RAST.CDS.1294_mRNA and bin42.fa_assembly.RAST.CDS.879_mRNA) or (bin42.fa_assembly.RAST.CDS.1293 and bin42.fa_assembly.RAST.CDS.878_mRNA and bin42.fa_assembly.RAST.CDS.878 and bin42.fa_assembly.RAST.CDS.1293_mRNA)

Sulfur metabolism
1. AMP,sulfite:thioredoxin-disulfide oxidoreductase(adenosine-5'-phosphosulfate-forming) (rxn05256_c0), EC 1.8.4.10
   APS + trdrd -> AMP + H+ + Sulfite + trdox  (cytosol)
   Genes: bin42.fa_assembly.RAST.CDS.58_mRNA and bin42.fa_assembly.RAST.CDS.58
2. adenosine 3',5'-bisphosphate,sulfite:oxidized-thioredoxin oxidoreductase (3'-phosphoadenosine-5'-phosphosulfate -forming) (rxn05239_c0), EC 1.8.4.8
   3-phosphoadenylylsulfate + trdrd -> Adenosine 3-5-bisphosphate + H+ + Sulfite + trdox  (cytosol)
   Genes: (bin42.fa_assembly.RAST.CDS.2701 and bin42.fa_assembly.RAST.CDS.344 and bin42.fa_assembly.RAST.CDS.2181) or (bin42.fa_assembly.RAST.CDS.58_mRNA and bin42.fa_assembly.RAST.CDS.58)

Lipoic acid metabolism
1. ATP:lipoate adenylyltransferase (rxn07584_c0), EC 2.7.7.63
   ATP + Lipoate -> PPi + Lipoyl-AMP  (cytosol)
   Genes: bin42.fa_assembly.RAST.CDS.2169_mRNA and bin42.fa_assembly.RAST.CDS.2169
2. ATP:lipoate adenylyltransferase (rxn15699_c0), EC 2.7.7.63
   ATP + (R)-Lipoic acid -> PPi + Lipoyl-AMP  (cytosol)
   Genes: bin42.fa_assembly.RAST.CDS.2169_mRNA and bin42.fa_assembly.RAST.CDS.2169

Murein Biosynthesis
1. murein D,D-carboxypeptidase (murein5p4p) (periplasm) (rxn08893_c0), EC 3.4.16.4
   H2O + two linked disacharide pentapeptide and tetrapeptide murein units (uncrosslinked, middle of chain) <-> D-Alanine + two linked disacharide tetrapeptide murein units (uncrosslinked, middle of chain)  (cytosol)
   Genes: bin42.fa_assembly.RAST.CDS.1066_mRNA and bin42.fa_assembly.RAST.CDS.1066
2. murein D,D-carboxypeptidase (murein5px4p) (periplasm) (rxn08890_c0), EC 3.4.16.4
   H2O + two disacharide linked murein units, pentapeptide crosslinked tetrapeptide (A2pm->D-ala) (middle of chain) <-> D-Alanine + two disacharide linked murein units, tetrapeptide corsslinked tetrapeptide (A2pm->D-ala) (middle of chain)  (cytosol)
   Genes: bin42.fa_assembly.RAST.CDS.1066_mRNA and bin42.fa_assembly.RAST.CDS.1066

Biotin metabolism
1. Biotin:CoA ligase (AMP-forming) (rxn00792_c0), EC 6.3.4.9, 6.2.1.11, 6.3.4.15, 6.3.4.10, 6.3.4.11
   ATP + BIOT -> PPi + Biotinyl-5-AMP  (cytosol)
   Genes: bin42.fa_assembly.RAST.CDS.1816
2. Biotinyl-5'-AMP:apo-[carboxylase] ligase (AMP-forming) (rxn06864_c0), EC 6.3.4.9, 6.3.4.11, 6.3.4.10, 6.3.4.15
   Biotinyl-5-AMP + Apo-[carboxylase] <-> AMP + H+ + Holo-[carboxylase]  (cytosol)
   Genes: bin42.fa_assembly.RAST.CDS.1816

superoxide radicals degradation
1. Superoxide:superoxide oxidoreductase (rxn00206_c0), EC 1.15.1.1
   O2 + H2O2 -> 2 H+ + 2 O2-  (cytosol)
   Genes: bin42.fa_assembly.RAST.CDS.588 and bin42.fa_assembly.RAST.CDS.588_mRNA

Lysine degradation
1. L-Lysine 2,3-aminomutase (rxn00321_c0), EC 5.4.3.2
   L-Lysine <-> L-beta-Lysine  (cytosol)
   Genes: bin42.fa_assembly.RAST.CDS.891_mRNA and bin42.fa_assembly.RAST.CDS.673 and bin42.fa_assembly.RAST.CDS.891 and bin42.fa_assembly.RAST.CDS.673_mRNA and bin42.fa_assembly.RAST.CDS.781 and bin42.fa_assembly.RAST.CDS.781_mRNA and bin42.fa_assembly.RAST.CDS.1230 and bin42.fa_assembly.RAST.CDS.2451 and bin42.fa_assembly.RAST.CDS.1230_mRNA and bin42.fa_assembly.RAST.CDS.2451_mRNA
2. 6-Amino-2-oxohexanoate cyclation (rxn02916_c0)
   2-Oxo-6-aminocaproate -> H2O + H+ + delta1-Piperideine-2-carboxylate  (cytosol)

Citric Acid Cycle
1. fumarate reductase (rxn08527_c0), EC 1.3.99.1
   Fumarate + Menaquinol 8 <-> Succinate + Menaquinone 8  (cytosol)
   Genes: bin42.fa_assembly.RAST.CDS.1169 and bin42.fa_assembly.RAST.CDS.1169_mRNA and bin42.fa_assembly.RAST.CDS.1168_mRNA and bin42.fa_assembly.RAST.CDS.1168
2. fumarate reductase (rxn08528_c0), EC 1.3.99.1
   Fumarate + 2-Demethylmenaquinol 8 <-> Succinate + 2-Demethylmenaquinone 8  (cytosol)
   Genes: bin42.fa_assembly.RAST.CDS.1169 and bin42.fa_assembly.RAST.CDS.1169_mRNA and bin42.fa_assembly.RAST.CDS.1168_mRNA and bin42.fa_assembly.RAST.CDS.1168

Respiration
1. polyphosphate kinase (rxn09176_c0), EC 2.7.4.1
   ATP + Phosphate <-> ADP + PPi  (cytosol)
   Genes: bin42.fa_assembly.RAST.CDS.704 and bin42.fa_assembly.RAST.CDS.704_mRNA

Oxidoreduction of electron transfer metabolites
1. NADH dehydrogenase (ubiquinone-8 & 3.5 protons) (rxn10122_c0), EC 1.6.5.3
   NADH [cytosol] + 4.5 H+ [cytosol] + Ubiquinone-8 [cytosol] -> NAD [cytosol] + 3.5 H+ [extracellular space] + Ubiquinol-8 [cytosol]
   Genes: bin42.fa_assembly.RAST.CDS.2017 and bin42.fa_assembly.RAST.CDS.2017_mRNA

rubber biosynthesis
1. Farnesyl diphosphate:Isopentenyl diphosphate farnesyl cistransferase (rxn03843_c0), EC 2.5.1.-
   Isopentenyldiphosphate + Farnesyldiphosphate -> PPi + H+ + trans,trans,cis-Geranylgeranyl diphosphate  (cytosol)
   Genes: bin42.fa_assembly.RAST.CDS.296_mRNA and bin42.fa_assembly.RAST.CDS.296

Fatty acid activation
1. fatty-acid--CoA ligase (hexadecenoate), peroxisomal (rxn09450_c0)
   ATP + CoA + hexadecenoate -> PPi + AMP + Hexadecenoyl-CoA  (cytosol)
   Genes: bin42.fa_assembly.RAST.CDS.1981_mRNA and bin42.fa_assembly.RAST.CDS.1630_mRNA and bin42.fa_assembly.RAST.CDS.589 and bin42.fa_assembly.RAST.CDS.589_mRNA and bin42.fa_assembly.RAST.CDS.1779 and bin42.fa_assembly.RAST.CDS.1013 and bin42.fa_assembly.RAST.CDS.266_mRNA and bin42.fa_assembly.RAST.CDS.1981 and bin42.fa_assembly.RAST.CDS.1013_mRNA and bin42.fa_assembly.RAST.CDS.1779_mRNA and bin42.fa_assembly.RAST.CDS.1630 and bin42.fa_assembly.RAST.CDS.266
2. fatty-acid--CoA ligase (octadecenoate) (rxn09448_c0)
   ATP + CoA + octadecenoate -> PPi + AMP + Octadecenoyl-CoA  (cytosol)
   Genes: bin42.fa_assembly.RAST.CDS.1981_mRNA and bin42.fa_assembly.RAST.CDS.1630_mRNA and bin42.fa_assembly.RAST.CDS.589 and bin42.fa_assembly.RAST.CDS.589_mRNA and bin42.fa_assembly.RAST.CDS.1779 and bin42.fa_assembly.RAST.CDS.1013 and bin42.fa_assembly.RAST.CDS.266_mRNA and bin42.fa_assembly.RAST.CDS.1981 and bin42.fa_assembly.RAST.CDS.1013_mRNA and bin42.fa_assembly.RAST.CDS.1779_mRNA and bin42.fa_assembly.RAST.CDS.1630 and bin42.fa_assembly.RAST.CDS.266

heterolactic fermentation
1. rxn11040 (rxn11040_c0), EC 1.1.1.44, 1.1.1.343
   NAD + 6-Phospho-D-gluconate -> NADH + CO2 + D-Ribulose5-phosphate  (cytosol)
   Genes: bin42.fa_assembly.RAST.CDS.419 and bin42.fa_assembly.RAST.CDS.419_mRNA

Thiamine metabolism
1. ATP:thiamine diphosphotransferase (rxn00440_c0), EC 2.7.6.2
   ATP + Thiamin -> AMP + TPP + H+  (cytosol)
   Genes: bin42.fa_assembly.RAST.CDS.1715_mRNA and bin42.fa_assembly.RAST.CDS.1715
2. 1-Deoxy-D-xylulose-5-phosphate pyruvate-lyase (carboxylating) (rxn03909_c0), EC 2.2.1.7
   Pyruvate + H+ + Glyceraldehyde3-phosphate -> CO2 + 1-deoxy-D-xylulose5-phosphate  (cytosol)

Butanoate metabolism
1. Acetoacetate:CoA ligase (AMP-forming) (rxn00988_c0), EC 6.2.1.16
   ATP + CoA + Acetoacetate -> PPi + AMP + H+ + Acetoacetyl-CoA  (cytosol)
   Genes: bin42.fa_assembly.RAST.CDS.1981_mRNA and bin42.fa_assembly.RAST.CDS.1630_mRNA and bin42.fa_assembly.RAST.CDS.589 and bin42.fa_assembly.RAST.CDS.589_mRNA and bin42.fa_assembly.RAST.CDS.1779 and bin42.fa_assembly.RAST.CDS.1013 and bin42.fa_assembly.RAST.CDS.266_mRNA and bin42.fa_assembly.RAST.CDS.1981 and bin42.fa_assembly.RAST.CDS.1013_mRNA and bin42.fa_assembly.RAST.CDS.1779_mRNA and bin42.fa_assembly.RAST.CDS.1630 and bin42.fa_assembly.RAST.CDS.266
2. butanoyl-CoA:phosphate butanoyltransferase (rxn00871_c0), EC 2.3.1.19
   Phosphate + Butyryl-CoA -> CoA + Butanoylphosphate  (cytosol)
   Genes: bin42.fa_assembly.RAST.CDS.1341 and bin42.fa_assembly.RAST.CDS.1341_mRNA

Pyruvate metabolism
1. (S)-Malate:NADP+ oxidoreductase(oxaloacetate-decarboxylating) (rxn00161_c0), EC 1.1.1.40
   NADP + L-Malate -> NADPH + CO2 + Pyruvate  (cytosol)
   Genes: bin42.fa_assembly.RAST.CDS.396 and bin42.fa_assembly.RAST.CDS.396_mRNA
2. ATP:pyruvate,phosphate phosphotransferase (rxn00151_c0), EC 2.7.9.1
   ATP + Phosphate + Pyruvate -> PPi + AMP + Phosphoenolpyruvate + 2 H+  (cytosol)
   Genes: bin42.fa_assembly.RAST.CDS.2368_mRNA and bin42.fa_assembly.RAST.CDS.2368 and bin42.fa_assembly.RAST.CDS.2367_mRNA and bin42.fa_assembly.RAST.CDS.2367

acetoin degradation
1. acetyl-CoA:acetoin O-acetyltransferase (rxn09953_c0), EC 2.3.1.190
   NAD + CoA + ACTN <-> NADH + Acetyl-CoA + H+ + Acetaldehyde  (cytosol)
   Genes: bin42.fa_assembly.RAST.CDS.1045 and bin42.fa_assembly.RAST.CDS.2321

enterobacterial common antigen biosynthesis
1. UDP-N-acetyl-D-glucosamine:undecaprenyl-phosphate N-acetyl-D-glucosamine phosphotransferase (rxn08040_c0), EC 2.7.8.33
   UDP-N-acetylglucosamine + Undecaprenylphosphate <-> UMP + Undecaprenyl diphospho N-acetyl-glucosamine  (cytosol)
   Genes: bin42.fa_assembly.RAST.CDS.2596 and bin42.fa_assembly.RAST.CDS.2596_mRNA

hydrogen oxidation III (anaerobic, NADP)
1. hydrogen:NADP+ oxidoreductase (rxn07200_c0), EC 1.12.1.3
   NADP + H2 -> NADPH + H+  (cytosol)
   Genes: bin42.fa_assembly.RAST.CDS.1540 and bin42.fa_assembly.RAST.CDS.1539

aerobic respiration I (cytochrome c)
1. fumarate reductase complex (i.e. FRD, involved in anaerobic respiration, repressed in aerobic respiration) (rxn09272_c0), EC 1.3.5.1, 1.3.99.1
   Succinate + Ubiquinone-8 -> Fumarate + Ubiquinol-8  (cytosol)
   Genes: bin42.fa_assembly.RAST.CDS.1169 and bin42.fa_assembly.RAST.CDS.1168 and bin42.fa_assembly.RAST.CDS.1167_mRNA and bin42.fa_assembly.RAST.CDS.1168_mRNA and bin42.fa_assembly.RAST.CDS.1169_mRNA and bin42.fa_assembly.RAST.CDS.1167

beta-Alanine metabolism
1. L-aspartate 1-carboxy-lyase (beta-alanine-forming) (rxn00346_c0), EC 4.1.1.11, 4.1.1.15
   L-Aspartate + H+ -> CO2 + beta-Alanine  (cytosol)
   Genes: bin42.fa_assembly.RAST.CDS.1430_mRNA and bin42.fa_assembly.RAST.CDS.1430
2. (R)-Pantoate:beta-alanine ligase (AMP-forming) (rxn01791_c0), EC 6.3.2.1
   ATP + beta-Alanine + Pantoate -> PPi + AMP + 2 H+ + PAN  (cytosol)
   Genes: bin42.fa_assembly.RAST.CDS.1429 and bin42.fa_assembly.RAST.CDS.1429_mRNA

Transport, Nuclear
1. GLUt2 (rxn05297_c0)
   L-Glutamate [extracellular space] + H+ [extracellular space] <-> L-Glutamate [cytosol] + H+ [cytosol]
   Genes: bin42.fa_assembly.RAST.CDS.1376
2. CoA transporter (rxn10832_c0)
   CoA [extracellular space] -> CoA [cytosol]

long-chain fatty acid activation
1. acyl-coenzyme A ligase (rxn09449_c0), EC 6.2.1.3
   ATP + CoA + ocdca -> PPi + AMP + H+ + strcoa  (cytosol)
   Genes: bin42.fa_assembly.RAST.CDS.1981_mRNA and bin42.fa_assembly.RAST.CDS.1630_mRNA and bin42.fa_assembly.RAST.CDS.589 and bin42.fa_assembly.RAST.CDS.589_mRNA and bin42.fa_assembly.RAST.CDS.1779 and bin42.fa_assembly.RAST.CDS.1013 and bin42.fa_assembly.RAST.CDS.266_mRNA and bin42.fa_assembly.RAST.CDS.1981 and bin42.fa_assembly.RAST.CDS.1013_mRNA and bin42.fa_assembly.RAST.CDS.1779_mRNA and bin42.fa_assembly.RAST.CDS.1630 and bin42.fa_assembly.RAST.CDS.266
2. acyl-coenzyme A ligase (rxn05736_c0), EC 6.2.1.3
   ATP + CoA + Myristic acid -> PPi + AMP + H+ + Myristoyl-CoA  (cytosol)
   Genes: bin42.fa_assembly.RAST.CDS.1981_mRNA and bin42.fa_assembly.RAST.CDS.1630_mRNA and bin42.fa_assembly.RAST.CDS.589 and bin42.fa_assembly.RAST.CDS.589_mRNA and bin42.fa_assembly.RAST.CDS.1779 and bin42.fa_assembly.RAST.CDS.1013 and bin42.fa_assembly.RAST.CDS.266_mRNA and bin42.fa_assembly.RAST.CDS.1981 and bin42.fa_assembly.RAST.CDS.1013_mRNA and bin42.fa_assembly.RAST.CDS.1779_mRNA and bin42.fa_assembly.RAST.CDS.1630 and bin42.fa_assembly.RAST.CDS.266

TCA cycle
1. Dihydrolipoamide:NAD+ oxidoreductase (rxn01241_c0), EC 1.8.1.4
   NAD + Dihydrolipoamide <-> NADH + H+ + Lipoamide  (cytosol)
   Genes: (bin42.fa_assembly.RAST.CDS.1156_mRNA and bin42.fa_assembly.RAST.CDS.1156) or (bin42.fa_assembly.RAST.CDS.2320 and bin42.fa_assembly.RAST.CDS.2320_mRNA)

Carbon fixation pathways in prokaryotes
1. Succinate:(acceptor) oxidoreductase (rxn00288_c0), EC 1.3.99.1
   FAD + Succinate + H+ -> Fumarate + FADH2  (cytosol)
   Genes: bin42.fa_assembly.RAST.CDS.1169 and bin42.fa_assembly.RAST.CDS.1169_mRNA and bin42.fa_assembly.RAST.CDS.1168_mRNA and bin42.fa_assembly.RAST.CDS.1168

Caprolactam degradation
1. epsilon-Caprolactone lactonohydrolase (rxn02663_c0), EC 3.1.1.-, 3.1.1.17
   H2O + 2-Oxepanone <-> H+ + 6-Hydroxyhexanoate  (cytosol)
   Genes: bin42.fa_assembly.RAST.CDS.958 and bin42.fa_assembly.RAST.CDS.958_mRNA and bin42.fa_assembly.RAST.CDS.2442_mRNA and bin42.fa_assembly.RAST.CDS.315 and bin42.fa_assembly.RAST.CDS.2566 and bin42.fa_assembly.RAST.CDS.2442 and bin42.fa_assembly.RAST.CDS.2566_mRNA and bin42.fa_assembly.RAST.CDS.315_mRNA

trehalose biosynthesis I
1. UDPglucose:D-glucose-6-phosphate 1-alpha-D-glucosyltransferase (rxn00605_c0), EC 2.4.1.15
   UDP-glucose + D-glucose-6-phosphate <-> UDP + Trehalose 6-phosphate  (cytosol)
   Genes: bin42.fa_assembly.RAST.CDS.2540

Nucleotide Metabolism
1. adenylate kinase (Inorganic triphosphate) (rxn10052_c0)
   AMP + Triphosphate <-> ADP + PPi  (cytosol)
   Genes: bin42.fa_assembly.RAST.CDS.2166 and bin42.fa_assembly.RAST.CDS.806 and bin42.fa_assembly.RAST.CDS.2166_mRNA and bin42.fa_assembly.RAST.CDS.806_mRNA

Aminobenzoate degradation
1. 4-Nitrophenyl phosphate phosphohydrolase (rxn02166_c0), EC 3.1.3.41, 3.1.3.1, 3.1.3.2
   H2O + 4-Nitrophenyl phosphate -> Phosphate + PNP  (cytosol)
   Genes: bin42.fa_assembly.RAST.CDS.724 and bin42.fa_assembly.RAST.CDS.1669 and bin42.fa_assembly.RAST.CDS.1669_mRNA

9-decynoate biosynthesis
1. acyl-[acyl-carrier-protein] synthetase  (n-C10:0) (rxn08021_c0), EC 6.2.1.20
   ATP + Decanoate + ACP -> PPi + AMP + H+ + Decanoyl-ACP  (cytosol)
   Genes: bin42.fa_assembly.RAST.CDS.2405 and bin42.fa_assembly.RAST.CDS.1687 and bin42.fa_assembly.RAST.CDS.2405_mRNA and bin42.fa_assembly.RAST.CDS.613 and bin42.fa_assembly.RAST.CDS.1687_mRNA and bin42.fa_assembly.RAST.CDS.613_mRNA

Cofactor and Prosthetic Group Metabolism
1. hydrogen peroxide reductase (thioredoxin) (rxn09296_c0), EC 1.11.1.-
   H2O2 + trdrd -> 2 H2O + trdox  (cytosol)
   Genes: bin42.fa_assembly.RAST.CDS.937_mRNA and bin42.fa_assembly.RAST.CDS.505_mRNA and bin42.fa_assembly.RAST.CDS.505 and bin42.fa_assembly.RAST.CDS.937

sedoheptulose bisphosphate bypass
1. ATP:Sedoheptulose 7-phosphate 1-phosphotransferase (rxn01343_c0), EC 2.7.1.11
   ATP + Sedoheptulose7-phosphate -> ADP + H+ + Sedoheptulose 1,7-bisphosphate  (cytosol)
   Genes: bin42.fa_assembly.RAST.CDS.702_mRNA and bin42.fa_assembly.RAST.CDS.268 and bin42.fa_assembly.RAST.CDS.2408_mRNA and bin42.fa_assembly.RAST.CDS.268_mRNA and bin42.fa_assembly.RAST.CDS.702 and bin42.fa_assembly.RAST.CDS.2408 and bin42.fa_assembly.RAST.CDS.960 and bin42.fa_assembly.RAST.CDS.960_mRNA

Sphingolipid metabolism
1. Palmitoyl-CoA:L-serine C-palmitoyltransferase (decarboxylating) (rxn00948_c0), EC 2.3.1.50
   L-Serine + H+ + Palmitoyl-CoA -> CoA + CO2 + 3-Dehydrosphinganine  (cytosol)
   Genes: bin42.fa_assembly.RAST.CDS.2606 and bin42.fa_assembly.RAST.CDS.2606_mRNA

thiazole biosynthesis II (aerobic bacteria)
1. ATP:[ThiS] adenylyltransferase (rxn25839_c0), EC 2.7.7.73
   ATP + C-terminal Gly-Gly residue -> PPi + Adenylated-ThiS-Proteins  (cytosol)
   Genes: bin42.fa_assembly.RAST.CDS.224 and bin42.fa_assembly.RAST.CDS.224_mRNA

pyruvate fermentation to acetate and lactate I
1. pyruvate:NAD+ 2-oxidoreductase (CoA-acetylating) (rxn00154_c0), EC 1.2.1.-, 1.2.4.1, 1.8.1.4, 2.3.1.12
   NAD + CoA + Pyruvate <-> NADH + CO2 + Acetyl-CoA  (cytosol)
   Genes: bin42.fa_assembly.RAST.CDS.1156_mRNA and bin42.fa_assembly.RAST.CDS.1156

coenzyme B/coenzyme M regeneration III (coenzyme F420-dependent)
1. [c0] (rxn43076_c0), EC 1.8.98.4
   CoM-S-S-CoB + 2 Reduced-Factor-F420 + 2 Oxidizedferredoxin -> 4 H+ + CoM + HTP + 2 Oxidized-Factor-F420 + 2 Reducedferredoxin  (cytosol)
   Genes: bin42.fa_assembly.RAST.CDS.786 and bin42.fa_assembly.RAST.CDS.786_mRNA and bin42.fa_assembly.RAST.CDS.785_mRNA and bin42.fa_assembly.RAST.CDS.540_mRNA and bin42.fa_assembly.RAST.CDS.539_mRNA and bin42.fa_assembly.RAST.CDS.785 and bin42.fa_assembly.RAST.CDS.540 and bin42.fa_assembly.RAST.CDS.539

Transport, Mitochondrial
1. iron (II) transport via diffusion (extracellular to periplasm) (rxn08475_c0)
   Fe2+ [cytosol] <-> Fe2+ [extracellular space]
   Genes: bin42.fa_assembly.RAST.CDS.548 and bin42.fa_assembly.RAST.CDS.548_mRNA
2. O2 transport via diffusion (rxn05468_c0)
   O2 [extracellular space] -> O2 [cytosol]

ATP biosynthesis
1. F(1)-ATPase (rxn08173_c0), EC 3.6.3.14, 7.1.2.2
   ADP [cytosol] + Phosphate [cytosol] + 4 H+ [extracellular space] <-> H2O [cytosol] + ATP [cytosol] + 3 H+ [cytosol]
   Genes: bin42.fa_assembly.RAST.CDS.34_mRNA and bin42.fa_assembly.RAST.CDS.39 and bin42.fa_assembly.RAST.CDS.36_mRNA and bin42.fa_assembly.RAST.CDS.40 and bin42.fa_assembly.RAST.CDS.35_mRNA and bin42.fa_assembly.RAST.CDS.30 and bin42.fa_assembly.RAST.CDS.34 and bin42.fa_assembly.RAST.CDS.35 and bin42.fa_assembly.RAST.CDS.30_mRNA and bin42.fa_assembly.RAST.CDS.31_mRNA and bin42.fa_assembly.RAST.CDS.39_mRNA and bin42.fa_assembly.RAST.CDS.36 and bin42.fa_assembly.RAST.CDS.31 and bin42.fa_assembly.RAST.CDS.40_mRNA

prenylated FMNH2 biosynthesis
1. [c0] (rxn46694_c0), EC 2.5.1.129
   FMNH2 + DMAP <-> Phosphate + 3,3,4,5-tetramethyl-7-[(2S,3S,4R)-2,3,4-trihydroxy-5-(phosphonatooxy)pentyl]-2,3-dihydro-1H,7H-naphtho[1,8-fg]pteridine-9,11(8H,10H)-dione  (cytosol)
   Genes: bin42.fa_assembly.RAST.CDS.221 and bin42.fa_assembly.RAST.CDS.221_mRNA

assimilatory sulfate reduction III
1. adenylyl-sulfate reductase (thioredoxin) (rxn22316_c0), EC 1.8.4.10
   APS + Red-Thioredoxin -> AMP + H+ + Sulfite + Ox-Thioredoxin  (cytosol)
   Genes: bin42.fa_assembly.RAST.CDS.58_mRNA and bin42.fa_assembly.RAST.CDS.58

methylerythritol phosphate pathway I
1. [c0] (rxn43581_c0), EC 1.17.7.3
   H2O + 1-Hydroxy-2-methyl-2-butenyl 4-diphosphate + Oxidized-flavodoxins <-> 2 H+ + 2-C-methyl-D-erythritol2-4-cyclodiphosphate + Reduced-flavodoxins  (cytosol)
   Genes: bin42.fa_assembly.RAST.CDS.1663_mRNA and bin42.fa_assembly.RAST.CDS.1663

UDP-N-acetyl-beta-L-fucosamine biosynthesis
1. UDP-2-acetamido-2,6-dideoxy-beta-L-talose 2-epimerase (rxn40418_c0), EC 5.1.3.28
   UDP-2-acetamido-2,6-dideoxy-beta-L-talose <-> UDP-2-acetamido-2,6-dideoxy-L-galactose(2-)  (cytosol)
   Genes: bin42.fa_assembly.RAST.CDS.2128 and bin42.fa_assembly.RAST.CDS.2128_mRNA

superpathway of menaquinol-8 biosynthesis II
1. RXN-10622 (rxn20984_c0)
   1,4-Dihydroxy-6-naphthoate + UNKNOWN -> Cyclic de-hypoxanthine futalosine  (cytosol)
   Genes: bin42.fa_assembly.RAST.CDS.1802 and bin42.fa_assembly.RAST.CDS.759_mRNA and bin42.fa_assembly.RAST.CDS.759 and bin42.fa_assembly.RAST.CDS.1802_mRNA

lipoate biosynthesis and incorporation III (Bacillus)
1. octanoyl:GcvH transferase (rxn23336_c0), EC 2.3.1.181
   Octanoyl-ACP + Gcv-H <-> H+ + ACP + N(6)-octanoyl-L-lysine residue  (cytosol)
   Genes: bin42.fa_assembly.RAST.CDS.812_mRNA and bin42.fa_assembly.RAST.CDS.812

thioredoxin pathway
1. NADPH-thioredoxin reductase (rxn27318_c0), EC 1.8.1.9
   NADP + Red-Thioredoxin <-> NADPH + H+ + Ox-Thioredoxin  (cytosol)
   Genes: bin42.fa_assembly.RAST.CDS.1005_mRNA and bin42.fa_assembly.RAST.CDS.1005

glycogen degradation I
1. maltodextrin phosphorylase (rxn26127_c0), EC 2.4.1.1
   Phosphate + Maltotetraose <-> Glucose-1-phosphate + Amylotriose  (cytosol)
   Genes: bin42.fa_assembly.RAST.CDS.124 and bin42.fa_assembly.RAST.CDS.124_mRNA

thiazole component of thiamine diphosphate biosynthesis I
1. cysteine:[ThiI sulfur-carrier protein]-L-cysteine sulfurtransferase desulfurase (rxn45692_c0)
   L-Cysteine + Sulfur-Carrier-Proteins-ThiI -> L-Alanine + C15812  (cytosol)
   Genes: bin42.fa_assembly.RAST.CDS.2754_mRNA and bin42.fa_assembly.RAST.CDS.1212_mRNA and bin42.fa_assembly.RAST.CDS.776_mRNA and bin42.fa_assembly.RAST.CDS.2755 and bin42.fa_assembly.RAST.CDS.70 and bin42.fa_assembly.RAST.CDS.2754 and bin42.fa_assembly.RAST.CDS.776 and bin42.fa_assembly.RAST.CDS.1212 and bin42.fa_assembly.RAST.CDS.2755_mRNA

Transport, Peroxisomal
1. H2Ot5 (rxn05319_c0)
   H2O [extracellular space] <-> H2O [cytosol]
2. CO2 transporter via diffusion (rxn05467_c0)
   CO2 [extracellular space] <-> CO2 [cytosol]

Nucleotide Salvage Pathway
1. ATP aminohydrolase (rxn00064_c0), EC 3.5.4.18
   H2O + ATP + H+ -> NH3 + ITP  (cytosol)

aminopropanol phosphate biosynthesis II
1. L-2-amino-3-oxobutanoate decarboxylation (spontaneous) (rxn02666_c0)
   H+ + L-2-Amino-acetoacetate -> CO2 + Aminoacetone  (cytosol)

L-lysine degradation VII
1. RXN-8243 (rxn24718_c0)
   H2O2 + 2-Oxo-6-aminocaproate -> H2O + CO2 + 5-Aminopentanoate  (cytosol)

Methionine Metabolism
1. L-Serine hydro-lyase (adding homocysteine) (rxn00953_c0), EC 4.2.1.22
   L-Serine + Homocysteine -> Cystathionine + H2O  (cytosol)

Teichoic acid biosynthesis
1. trans-hexaprenyltranstransferase (rxn03891_c0), EC 2.5.1.-, 2.5.1.30
   all-trans-Hexaprenyl diphosphate + Isopentenyldiphosphate -> PPi + H+ + all-trans-Heptaprenyl diphosphate  (cytosol)

Fatty Acid Metabolism
1. Fatty acid oxidation (n-C16:1) (rxn10663_c0)
   7 NADH + PPi + AMP + 8 Acetyl-CoA + 2 H+ + 6 FADH2 -> 7 H2O + ATP + 7 NAD + 8 CoA + 6 FAD + hexadecenoate  (cytosol)
2. fatty acid synthase (n-C18:0) (rxn09429_c0)
   2 NADPH + 3 H+ + Malonyl-CoA + Palmitate -> H2O + 2 NADP + CoA + CO2 + ocdca  (cytosol)

ophiobolin F biosynthesis
1. geranylgeranyl-diphosphate:isopentenyl-diphosphate transtransferase (rxn05287_c0), EC 2.5.1.81
   Isopentenyldiphosphate + Geranylgeranyl diphosphate -> pendp + PPi + H+  (cytosol)